Efferocytosis - Pseudomonas sp. Y39-6
KEGG pathway psyq04148
Organism: Pseudomonas sp. Y39-6 (Prokaryotes > Bacteria > other Gammaproteobacteria > Pseudomonas)
Derived from the reference map by orthology, which does not show that the pathway is active here.
Class: Cellular Processes > Transport and catabolism

Genes
- HXW90_04675: type III PLP-dependent enzyme [K01581; EC 4.1.1.17]
- petA (HXW90_04840): (GenBank) ubiquinol-cytochrome c reductase iron-sulfur subunit [K00411; EC 7.1.1.8]
